Pentose phosphate pathway in Escherichia coli DEC8A
Subsystem of AGORA2 Escherichia coli DEC8A, a genome-scale metabolic model of Escherichia coli DEC8A, version 2.01. It holds 30 reactions and 36 genes.

1. 5-dehydro-D-gluconate reductase, EC 1.1.1.69
   5-Dehydro-D-gluconate + H+ + NADPH ⇌ D-gluconate + NADP+  (cytosol)
   MetaNetX MNXR7181

2. Gluconate dehydratase, EC 4.2.1.39
   D-gluconate → 2-Dehydro-3-deoxy-D-gluconate + H2O  (cytosol)
   Genes: WP_001273741.1
   MetaNetX MNXR7637

3. gluconokinase, EC 2.7.1.12
   ATP + D-gluconate → 6-Phospho-D-gluconate + ADP + H+  (cytosol)
   Genes: (ECDEC8A_RS07845 or WP_000108330.1) or (WP_000108330.1 or ECDEC8A_RS07845)
   Rhea 19436; KEGG R01737; MetaNetX MNXR100390

4. 6-phosphogluconate dehydratase, EC 4.2.1.12
   6-Phospho-D-gluconate → 2-Dehydro-3-deoxy-D-gluconate 6-phosphate + H2O  (cytosol)
   Genes: 868170.3.2265_2.peg
   MetaNetX MNXR1874

5. 2-dehydro-3-deoxy-phosphogluconate aldolase, EC 4.1.2.14
   2-Dehydro-3-deoxy-D-gluconate 6-phosphate → Glyceraldehyde 3-phosphate + Pyruvate  (cytosol)

6. 2-Deoxy-D-ribose-5-phosphate acetaldehyde-lyase, EC 4.1.2.4
   2-deoxy-D-ribose 5-phosphate(2-) ⇌ Acetaldehyde + Glyceraldehyde 3-phosphate  (cytosol)
   Genes: ECDEC8A_RS25610
   MetaNetX MNXR50871

7. Transaldolase, EC 2.2.1.2
   Glyceraldehyde 3-phosphate + Sedoheptulose 7-phosphate ⇌ D-Erythrose 4-phosphate + D-Fructose 6-phosphate  (cytosol)
   Genes: 868170.3.2970_41.peg or 868170.3.43_41.peg
   KEGG R01827; MetaNetX MNXR104715

8. Sedoheptulose 1,7-bisphosphate D-glyceraldehyde-3-phosphate-lyase, EC 4.1.2.13
   Sedoheptulose 1,7-bisphosphate ⇌ Dihydroxyacetone phosphate + D-Erythrose 4-phosphate  (cytosol)
   Genes: ECDEC8A_RS10440 or ECDEC8A_RS14440
   MetaNetX MNXR2186

9. Transketolase, EC 2.2.1.1
   D-Erythrose 4-phosphate + D-xylulose 5-phosphate(2-) ⇌ D-Fructose 6-phosphate + Glyceraldehyde 3-phosphate  (cytosol)
   Genes: 868170.3.2971_42.peg or 868170.3.3501_42.peg
   KEGG R01830; MetaNetX MNXR104869

10. D-xylulose-5-phosphate:thiamin diphosphate glycolaldehydetransferase
   H+ + Thiamine diphosphate + D-xylulose 5-phosphate(2-) ⇌ alpha,beta-Dihydroxyethyl-ThDP + Glyceraldehyde 3-phosphate  (cytosol)
   Genes: WP_000006806.1

11. Transketolase, EC 2.2.1.1
   alpha-D-Ribose 5-phosphate + D-xylulose 5-phosphate(2-) ⇌ Glyceraldehyde 3-phosphate + Sedoheptulose 7-phosphate  (cytosol)
   Genes: 868170.3.2971_42.peg or 868170.3.3501_42.peg
   MetaNetX MNXR104868

12. Phosphogluconate Dehydrogenase, EC 1.1.1.351, 1.1.1.44
   6-Phospho-D-gluconate + NADP+ → CO2 + NADPH + D-ribulose 5-phosphate(2-)  (cytosol)
   Genes: 868170.3.2515_18.peg
   Rhea 10119; KEGG R01528; MetaNetX MNXR100389

13. Ribulose 5-Phosphate 3-Epimerase, EC 5.1.3.1
   D-ribulose 5-phosphate(2-) ⇌ D-xylulose 5-phosphate(2-)  (cytosol)
   Genes: ECDEC8A_RS08110 or WP_000816280.1
   KEGG R01529; MetaNetX MNXR104083

14. Ribose-5-Phosphate Isomerase, EC 5.3.1.6
   alpha-D-Ribose 5-phosphate ⇌ D-ribulose 5-phosphate(2-)  (cytosol)
   Genes: 868170.3.4805_40.peg
   MetaNetX MNXR104084

15. Deoxyribokinase, EC 2.7.1.15
   ATP + 2-deoxy-D-ribose → 2-deoxy-D-ribose 5-phosphate(2-) + ADP + H+  (cytosol)
   Genes: WP_001300603.1 or ECDEC8A_RS06140 or WP_000621651.1
   Rhea 30874; KEGG R02750; MetaNetX MNXR97781

16. 2-Deoxy-D-Ribose 1-Phosphate 1, 5-Phosphomutase Ec:5.4.2.7
   2-Deoxy-D-ribose 1-phosphate ⇌ 2-deoxy-D-ribose 5-phosphate(2-)  (cytosol)
   Genes: (ECDEC8A_RS25600 or WP_000816471.1 or WP_000090578.1) or ECDEC8A_RS04045
   MetaNetX MNXR4396

17. beta-D-Glucose-6-phosphateNADP+ 1-oxoreductase, EC 1.1.1.49
   beta-D-glucose 6-phosphate + NADP+ ⇌ 6-phospho-D-glucono-1,5-lactone + H+ + NADPH  (cytosol)
   Genes: 868170.3.2266_46.peg
   MetaNetX MNXR2456

18. 6-Phosphogluconolactonase, EC 3.1.1.31
   6-phospho-D-glucono-1,5-lactone + H2O → 6-Phospho-D-gluconate + H+  (cytosol)
   Genes: 868170.3.927_32.peg
   Rhea 12559; KEGG R02035; MetaNetX MNXR102539

19. glucose 6-phosphate dehydrogenase
   D-Glucose 6-phosphate + NADP+ → 6-phospho-D-glucono-1,5-lactone + H+ + NADPH  (cytosol)
   Genes: 868170.3.2266_46.peg

20. Glucose dehydrogenase (ubiquinone-8 as acceptor), periplasmatic
   D-glucose [periplasm] + H2O [periplasm] + Ubiquinone-8 [cytosol] → D-gluconate [periplasm] + H+ [periplasm] + Ubiquinol-8 [cytosol]

21. beta-D-Glucose:quinone 1-oxoreductase (menaquinone)
   beta D-glucose + Menaquinone 8 ⇌ Gluconolactone + Menaquinol 8  (cytosol)
   Genes: 868170.3.158_17.peg

22. beta-D-Glucose:quinone 1-oxoreductase (ubiquinone), irreversible
   beta D-glucose + Ubiquinone-8 → Gluconolactone + Ubiquinol-8  (cytosol)
   Genes: 868170.3.158_17.peg

23. ATP:Sedoheptulose 1-Phosphotransferase, EC 2.7.1.3
   Sedoheptulose + ATP ⇌ Sedoheptulose 1-phosphate + ADP + H+  (cytosol)
   Genes: ECDEC8A_RS04965
   KEGG R03819

24. L-idonate 5-dehydrogenase, EC 1.1.1.264
   5-Dehydro-D-gluconate + H+ + NADH ⇌ L-Idonate + NAD+  (cytosol)
   MetaNetX MNXR21918

25. Phosphopentomutase, EC 5.4.2.-, 5.4.2.2, 5.4.2.7
   alpha-D-Ribose 1-phosphate ⇌ alpha-D-Ribose 5-phosphate  (cytosol)
   Genes: (WP_000090578.1 or WP_000816471.1 or ECDEC8A_RS25600) or (ECDEC8A_RS18480 or WP_000775799.1) or ECDEC8A_RS04045
   MetaNetX MNXR103115

26. Phosphoribosylpyrophosphate Synthetase, EC 2.7.6.1
   ATP + alpha-D-Ribose 5-phosphate ⇌ AMP + H+ + 5-Phospho-alpha-D-ribose 1-diphosphate  (cytosol)
   Genes: ECDEC8A_RS19200 or WP_001298109.1
   MetaNetX MNXR103215

27. Ribokinase, EC 2.7.1.15
   ATP + D-ribose → ADP + H+ + alpha-D-Ribose 5-phosphate  (cytosol)
   Genes: ECDEC8A_RS06140 or WP_001300603.1 or WP_000621651.1
   MetaNetX MNXR103431

28. D-Ribulokinase, EC 2.7.1.47
   ATP + D-ribulose → ADP + H+ + D-ribulose 5-phosphate(2-)  (cytosol)
   Genes: (WP_000951783.1 or ECDEC8A_RS25205) or (WP_001195587.1 or ECDEC8A_RS14405)

29. L-ribulokinase (L-ribulose), EC 2.7.1.16
   ATP + L-Ribulose → ADP + H+ + L-Ribulose 5-phosphate  (cytosol)
   Genes: WP_000951783.1 or ECDEC8A_RS25205
   MetaNetX MNXR5448

30. Xylulokinase, EC 2.7.1.17
   ATP + D-xylulose → ADP + H+ + D-xylulose 5-phosphate(2-)  (cytosol)
   Genes: ECDEC8A_RS07170
   KEGG R01639; MetaNetX MNXR105255